A KEGG organism pathway
Organism: Exiguobacterium sp. MH3 (Prokaryotes > Bacteria > Bacilli > Exiguobacterium)
The steps and any description are KEGG's general ones. This genome's genes are matched to them by orthology.

Reaction sequence 1
1. L-Glutamyl-tRNA(Glu) => (S)-4-Amino-5-oxopentanoate. L-Glutamyl-tRNA(Glu) + NADPH + H+ <=> (S)-4-Amino-5-oxopentanoate + tRNA(Glu) + NADP+ (R04109, EC 1.2.1.70). Catalysed by glutamyl-tRNA reductase: U719_11920.
2. (S)-4-Amino-5-oxopentanoate => 5-Aminolevulinate. 5-Aminolevulinate <=> (S)-4-Amino-5-oxopentanoate (R02272, EC 5.4.3.8). Catalysed by glutamate-1-semialdehyde 2,1-aminomutase: U719_03425, U719_11900.
3. 5-Aminolevulinate => Porphobilinogen. 2 5-Aminolevulinate <=> Porphobilinogen + 2 H2O (R00036, EC 4.2.1.24). Catalysed by porphobilinogen synthase: U719_11905.
4. Porphobilinogen => Hydroxymethylbilane. 4 Porphobilinogen + H2O <=> Hydroxymethylbilane + 4 Ammonia (R00084, EC 2.5.1.61). Catalysed by hydroxymethylbilane synthase: U719_11915.
5. Hydroxymethylbilane => Uroporphyrinogen III. Hydroxymethylbilane <=> Uroporphyrinogen III + H2O (R03165, EC 4.2.1.75). Catalysed by uroporphyrinogen-III synthase: U719_11910.
6. Uroporphyrinogen III => Coproporphyrinogen III. Uroporphyrinogen III <=> Coproporphyrinogen III + 4 CO2 (R03197, EC 4.1.1.37). Catalysed by uroporphyrinogen decarboxylase: hemE (U719_03715).
7. Coproporphyrinogen III => Coproporphyrin III. Coproporphyrinogen III + 3 Oxygen <=> Coproporphyrin III + 3 Hydrogen peroxide (R04178, EC 1.3.3.15). Catalysed by protoporphyrinogen/coproporphyrinogen III oxidase: U719_03725.
8. Coproporphyrin III => Fe-coproporphyrin III. Fe-coproporphyrin III + 2 H+ <=> Coproporphyrin III + Fe2+ (R11329, EC 4.99.1.9). Catalysed by protoporphyrin/coproporphyrin ferrochelatase: U719_03720.
9. Fe-coproporphyrin III => Heme. Fe-coproporphyrin III + 2 Hydrogen peroxide <=> Heme + 2 CO2 + 4 H2O (R11522, EC 1.3.98.5). Catalysed by hydrogen peroxide-dependent heme synthase: U719_01100.

Reaction sequence 2 (genes listed for only part of it)
1. L-Glutamate => L-Glutamyl-tRNA(Glu). Reaction R05578. No gene is listed for this step.
2. L-Glutamyl-tRNA(Glu) => (S)-4-Amino-5-oxopentanoate. Reaction R04109 (U719_11920), as in step 1 of reaction sequence 1.
3. (S)-4-Amino-5-oxopentanoate => 5-Aminolevulinate. Reaction R02272 (U719_03425, U719_11900), as in step 2 of reaction sequence 1.
4. 5-Aminolevulinate => Porphobilinogen. Reaction R00036 (U719_11905), as in step 3 of reaction sequence 1.
5. Porphobilinogen => Hydroxymethylbilane. Reaction R00084 (U719_11915), as in step 4 of reaction sequence 1.
6. Hydroxymethylbilane => Uroporphyrinogen III. Reaction R03165 (U719_11910), as in step 5 of reaction sequence 1.
7. Uroporphyrinogen III => Coproporphyrinogen III. Reaction R03197 (hemE), as in step 6 of reaction sequence 1.
8. Coproporphyrinogen III => Protoporphyrinogen IX. Reaction R03220 or R06895. No gene is listed for this step.
9. Protoporphyrinogen IX => Protoporphyrin. Protoporphyrinogen IX + 3 Oxygen <=> Protoporphyrin + 3 Hydrogen peroxide (R03222, EC 1.3.3.4). Catalysed by protoporphyrinogen/coproporphyrinogen III oxidase: U719_03725.
10. Protoporphyrin => Heme. Protoporphyrin + Fe2+ <=> Heme + 2 H+ (R00310, EC 4.98.1.1). Catalysed by protoporphyrin/coproporphyrin ferrochelatase: U719_03720.

Further reactions
- Cob(II)yrinate a,c diamide => Adenosyl cobyrinate a,c diamide. 2 ATP + 2 Cob(II)yrinate a,c diamide + [Reduced NADPH---hemoprotein reductase] <=> 2 Triphosphate + 2 Adenosyl cobyrinate a,c diamide + [Oxidized NADPH---hemoprotein reductase] (R12184, EC 2.5.1.17). Catalysed by cob(I)alamin adenosyltransferase: U719_05315.
- Cob(I)yrinate a,c diamide => Adenosyl cobyrinate a,c diamide. Cob(I)yrinate a,c diamide + ATP <=> Adenosyl cobyrinate a,c diamide + Triphosphate (R05220, EC 2.5.1.17). Catalysed by cob(I)alamin adenosyltransferase: U719_05315.
- Uroporphyrinogen I => Coproporphyrinogen I. Uroporphyrinogen I <=> Coproporphyrinogen I + 4 CO2 (R04972, EC 4.1.1.37). Catalysed by uroporphyrinogen decarboxylase: hemE.
- Heme => Heme O. Heme + H2O + trans,trans-Farnesyl diphosphate <=> Heme O + Diphosphate (R07411, EC 2.5.1.141). Catalysed by heme o synthase: U719_11180.
- Heme O => Heme A. Heme O + H2O + 2 Acceptor <=> Heme A + 2 Reduced acceptor (R07412, EC 1.17.99.9). Catalysed by heme a synthase: U719_11185.
- Heme => 5-Oxo-delta-bilirubin + Fe2+. Heme + 5 Reduced acceptor + 4 Oxygen <=> 5-Oxo-delta-bilirubin + Fe2+ + Formaldehyde + 5 Acceptor + 4 H2O (R10468, EC 1.14.99.48). Catalysed by heme oxygenase (staphylobilin-producing): U719_08705, U719_16210, U719_06025.
- Cob(I)alamin => Cobamide coenzyme. ATP + Cob(I)alamin <=> Triphosphate + Cobamide coenzyme (R01492, EC 2.5.1.17). Catalysed by cob(I)alamin adenosyltransferase: U719_05315.
- Cobinamide => Adenosyl cobinamide. ATP + Cobinamide <=> Triphosphate + Adenosyl cobinamide (R07268, EC 2.5.1.17). Catalysed by cob(I)alamin adenosyltransferase: U719_05315.

This pathway is Porphyrin metabolism - Exiguobacterium sp. MH3.
KEGG pathway exm00860
Class: Metabolism > Metabolism of cofactors and vitamins

Porphyrins are a group of chemical compounds with the backbone ring structure consisting of four linked pyrrole units. Metal complexes of porphyrins, as well as those of corrinoids with the one-carbon shorter ring structure, play important biological roles. They include iron-containing heme, magnesium-containing chlorophyll, nickel-containing coenzyme F430 and cobalt-containing cobamide (such as vitamin B12 coenzyme) as shown in this map.

Modules complete in this genome
- Heme biosynthesis, bacteria, glutamyl-tRNA => coproporphyrin III => heme (M00926)
